Cysteine and methionine metabolism in Succinatimonas sp. UBA6849
Subsystem of 1947574.0 (lanl/friendlyNets), a genome-scale metabolic model of Succinatimonas sp. UBA6849. It holds 14 reactions and 14 genes.
The model file names no subsystems; reactions are grouped by the subsystem or pathway that their identifiers have in BiGG, VMH, KEGG or MetaCyc, so a group may be only a fragment of its pathway.

reaction | equation | compartment | EC | gene rule | PMID
rxn00423_c0: acetyl-CoA:L-serine O-acetyltransferase | Acetyl-CoA + L-Serine → CoA + O-Acetyl-L-serine | cytosol | 2.3.1.30 | MCI6345591.1 | -
rxn00649_c0: O3-acetyl-L-serine:hydrogen-sulfide 2-amino-2-carboxyethyltransferase | H2S + O-Acetyl-L-serine → Acetate + L-Cysteine | cytosol | 2.5.1.47, 2.5.1.65 | MCI6344947.1 or MCI6345814.1 | -
rxn00566_c0: L-Cysteine hydrogen-sulfide-lyase (deaminating; pyruvate-forming) | H2O + L-Cysteine → NH3 + Pyruvate + H+ + H2S | cytosol | 4.1.99.1, 4.4.1.1, 4.4.1.28 | MCI6344949.1 | -
rxn05957_c0: O4-succinyl-L-homoserine:hydrogen sulfide S-(3-amino-3-carboxypropyl)transferase | O-Succinyl-L-homoserine + H2S → Succinate + Homocysteine | cytosol | 2.5.1.-, 2.5.1.48 | MCI6346157.1 or MCI6345277.1 | -
rxn15395_c0: O-Succinyl-L-homoserine succinate-lyase (adding cysteine) | L-Cysteine + O-Succinyl-L-homoserine ⇌ Succinate + H+ + (2R)-2-azaniumyl-4-{[(2R)-2-azaniumyl-2-carboxylatoethyl]sulfanyl}butanoate | cytosol | 2.5.1.48, 4.2.99.9 | MCI6346157.1 or MCI6345277.1 | -
rxn03052_c0: 5-Methyltetrahydropteroyltri-L-glutamate:L-homocysteine S-methyltransferase | Homocysteine + 5-Methyltetrahydropteroyltri-L-glutamate ⇌ L-Methionine + Tetrahydropteroyltri-L-glutamate | cytosol | 2.1.1.14 | MCI6345903.1 | -
rxn00126_c0: ATP:L-methionine S-adenosyltransferase | H2O + ATP + L-Methionine → Phosphate + PPi + S-Adenosyl-L-methionine + H+ | cytosol | 2.5.1.6 | MCI6344902.1 | -
rxn00952_c0: O-acetyl-L-homoserine:hydrogen sulfide S-(3-amino-3-carboxypropyl)transferase | H2S + O-Acetyl-L-homoserine → Acetate + Homocysteine | cytosol | 2.5.1.49, 4.2.99.10 | MCI6346157.1 or MCI6345277.1 | -
rxn00647_c0: L-Cysteine:2-oxoglutarate aminotransferase | 2-Oxoglutarate + L-Cysteine ⇌ Mercaptopyruvate + L-Glutamate | cytosol | 2.6.1.1, 2.6.1.3 | MCI6345751.1 or MCI6345796.1 or MCI6345716.1 or MCI6344826.1 | -
rxn01021_c0: Methylthioadenosine methylthioribohydrolase | 5-Methylthioadenosine + H2O ⇌ Adenine + 5-Methylthio-D-ribose | cytosol | 3.2.2.16, 3.2.2.9 | MCI6346477.1 and MCI6346477.1 | -
rxn00143_c0: S-Adenosyl-L-homocysteine homocysteinylribohydrolase | H2O + S-Adenosyl-homocysteine ⇌ Adenine + S-Ribosylhomocysteine | cytosol | 3.2.2.9 | MCI6346477.1 | -
rxn06078_c0: O-acetyl-L-homoserine acetate-lyase (L-homocysteine forming) | O-Acetyl-L-homoserine + H2S2O3 + trdrd → Acetate + H+ + Sulfite + Homocysteine + trdox | cytosol | - | MCI6346157.1 or MCI6345277.1 | -
rxn01304_c0: Succinyl-CoA:L-homoserine O-succinyltransferase | Succinyl-CoA + L-Homoserine → CoA + O-Succinyl-L-homoserine | cytosol | 2.3.1.46 | MCI6345759.1 | -
rxn00141_c0: S-Adenosyl-L-homocysteine hydrolase | H2O + S-Adenosyl-homocysteine → Homocysteine + Adenosine | cytosol | 3.3.1.1 | - | -